One subsystem of SRR9274651.asm1 (Gibbons-Lab/2021_microbiome_course_data), a genome-scale metabolic model of an organism or community that the file does not name: 10 reactions and 1 gene.
The model file names no subsystems; reactions are grouped by the subsystem or pathway that their identifiers have in BiGG, VMH, KEGG or MetaCyc, so a group may be only a fragment of its pathway.

- H+ + 2 NADPH + 2 4 6 Trinitrotoluene => 4 Hydroxylamino 2 6 dinitrotoluene + H2O + 2 NADP+ in the cytosol. TNT nitroreductase 4 Hydroxylamino 2 6 dinitrotoluene, encoded by k141_8_10.
- 4 Hydroxylamino 2 6 dinitrotoluene + 2 4 6 trinitrotoluene Meisenheimer dihydride complex => N N bis 3 5 dinitrotolyl amine + H2O + Nitrite in the cytosol. 2 4 6 dinitrotoluene meisenheimer dihydrideTNT derived hydroxylamines condensation, spontaneous (no gene).
- N N bis 3 5 dinitrotolyl amine [cytosol] + H+ [periplasm] => N N bis 3 5 dinitrotolyl amine [extracellular space] + H+ [cytosol]. N N bis 3 5 dinitrotolyl  amine extrusion pump, no gene assigned.
- H+ + 2 NADH + 2 4 6 Trinitrotoluene => 4 Hydroxylamino 2 6 dinitrotoluene + H2O + 2 NAD+ in the cytosol. TNT nitroreductase 4 Hydroxylamino 2 6 dinitrotoluene, encoded by k141_8_10.
- H+ + 2 NADPH + 2 4 6 Trinitrotoluene => 2 Hydroxylamino 4 6 dinitrotoluene + H2O + 2 NADP+ in the cytosol. TNT nitroreductase 2 Hydroxylamino 4 6 dinitrotoluene, encoded by k141_8_10.
- 2 Hydroxylamino 4 6 dinitrotoluene + 2 4 6 trinitrotoluene Meisenheimer dihydride complex => N 2 methyl 3 5 dinitrophenyl 4 methyl 3 5 dinitroaniline + H2O + Nitrite in the cytosol. 2 4 6 dinitrotoluene meisenheimer dihydrideTNT derived hydroxylamines condensation, spontaneous (no gene).
- N 2 methyl 3 5 dinitrophenyl 4 methyl 3 5 dinitroaniline [cytosol] + H+ [periplasm] => N 2 methyl 3 5 dinitrophenyl 4 methyl 3 5 dinitroaniline [extracellular space] + H+ [cytosol]. N  2 methyl 3 5 dinitrophenyl  4 methyl 3 5 dinitroaniline extrusion pump, no gene assigned.
- H+ + 2 NADH + 2 4 6 Trinitrotoluene => 2 Hydroxylamino 4 6 dinitrotoluene + H2O + 2 NAD+ in the cytosol. TNT nitroreductase 2 Hydroxylamino 4 6 dinitrotoluene, encoded by k141_8_10.
- H+ + NADPH + 2 2 4 6 Trinitrotoluene => NADP+ + 2 2 4 6 Trinitrotoluene Meisenheimer monohydride complex in the cytosol. TNT nitroreductase Meisenheimer monohydride complex forming, encoded by k141_8_10.
- H+ + NADPH + 2 2 4 6 Trinitrotoluene Meisenheimer monohydride complex => NADP+ + 2 2 4 6 trinitrotoluene Meisenheimer dihydride complex in the cytosol. TNT nitroreductase Meisenheimer dihydride complex forming, encoded by k141_8_10.

Subsystem: Xenobiotic tolerance